One subsystem of Pflur_iSB1139 (auz107/DS_Lab), a genome-scale metabolic model of an organism or community that the file does not name: 7 reactions and 11 genes.

reaction | equation | compartment | EC | gene rule | PMID
putative dihydrofolate reductase__dihydrofolate reductase | 7,8-dihydrofolate + NADPH -> NADP+ + tetrahydrofolate | cytoplasm | 1.5.1.3 | 1_PFLU3870 or 1_PFLU5803 | -
putative phosphoribosylglycinamide formyltransferase | 5-phospho-ribosyl-glycineamide + N10-formyl-THF <-> 5'-phosphoribosyl-N-formylglycineamide + tetrahydrofolate | cytoplasm | 2.1.2.2 | 1_PFLU4500 | -
Spontaneous: Formaldehyde to 5,10-methylene-THF | formaldehyde + tetrahydrofolate -> 5,10-methylene-THF | cytoplasm | - | - | -
5,10-methylenetetrahydrofolate reductase | 5,10-methylene-THF + NADH -> 5-methyl-THF + NAD+ | cytoplasm | 1.5.1.20 | 1_PFLU5721 | -
FolD; bifunctional tetrahydrofolate dehydrogenase / cyclohydrolase | 5,10-methylene-THF + NADP+ <-> 5,10-methenyl-THF + NADPH | cytoplasm | 1.5.1.5 | 1_PFLU2328 | -
FolD bifunctional protein [includes: methylenetetrahydrofolate dehydrogenase; methenyltetrahydrofolate cyclohydrolase__FolD; bifunctional tetrahydrofolate dehydrogenase / cyclohydrolase__folD bifunctional protein | 5,10-methenyl-THF <-> N10-formyl-THF | cytoplasm | 3.5.4.9 | 1_PFLU3931 or 1_PFLU2328 or 1_PFLU2320 | -
formyltetrahydrofolate deformylase__formyltetrahydrofolate deformylase__formyltetrahydrofolate deformylase__formyltetrahydrofolate deformylase | N10-formyl-THF -> formate + tetrahydrofolate | cytoplasm | 3.5.1.10 | 1_PFLU4938 or 1_PFLU5647 or 1_PFLU2332 or 1_PFLU2321 | -

Subsystem: One Carbon pool by folate